Pyruvate metabolism in Bacteroides vulgatus ERR1203951
Subsystem of AGORA2 Bacteroides vulgatus ERR1203951, a genome-scale metabolic model of Bacteroides vulgatus ERR1203951, version 2.01. It holds 14 reactions and 16 genes.

1. acetate kinase (ACKr), EC 2.7.2.1
   Acetate + ATP <-> Acetyl phosphate + ADP  (cytosol)
   Genes: ERR1203951.contigs.RAST.CDS.1091
   MetaNetX MNXR390

2. phosphotransacetylase (PTAr), EC 2.3.1.8
   Acetyl-CoA + phosphate <-> Acetyl phosphate + CoA  (cytosol)
   Genes: ERR1203951.contigs.RAST.CDS.1090
   MetaNetX MNXR4502

3. alcohol dehydrogenase (glycerol) (ALCD19), EC 1.1.1.1
   D-Glyceraldehyde + H+ + NADH <-> Glycerol + NAD+  (cytosol)
   Genes: ERR1203951.contigs.RAST.CDS.3594
   MetaNetX MNXR68334

4. alcohol dehydrogenase (butanol) (ALCD4), EC 1.1.1.-
   butanol + NAD+ <-> Butanal + H+ + NADH  (cytosol)
   Genes: unknown gene and ERR1203951.contigs.RAST.CDS.4365
   MetaNetX MNXR15352

5. D-Lactate dehydrogenase irreversible (D_LACD), EC 1.1.2.4, 1.1.2.5
   2 Ferricytochrome c + D-lactate -> 2 Ferrocytochrome C + 2 H+ + Pyruvate  (cytosol)
   Genes: ERR1203951.contigs.RAST.CDS.779
   MetaNetX MNXR68632

6. D-Lactate Dehydrogenase (LDH_D), EC 1.1.1.28
   D-lactate + NAD+ <-> H+ + NADH + Pyruvate  (cytosol)
   Genes: ERR1203951.contigs.RAST.CDS.779
   Rhea 16372; KEGG R00704; MetaNetX MNXR101037

7. pyruvate formate lyase (PFL), EC 2.3.1.54
   CoA + Pyruvate -> Acetyl-CoA + Formate  (cytosol)
   Genes: (ERR1203951.contigs.RAST.CDS.1709 or ERR1203951.contigs.RAST.CDS.427) or (ERR1203951.contigs.RAST.CDS.1710 or ERR1203951.contigs.RAST.CDS.428)
   MetaNetX MNXR4175

8. Acetyl-CoA:carbon-dioxide ligase (ADP-forming) (ACCOACL), EC 6.4.1.2
   Acetyl-CoA + Carboxybiotin-carboxyl-carrier protein -> Holocarboxylase (biotin covalent bound to Lys residue of apoC) + Malonyl-CoA  (cytosol)
   Genes: (ERR1203951.contigs.RAST.CDS.949 or ERR1203951.contigs.RAST.CDS.554) and (ERR1203951.contigs.RAST.CDS.949 or ERR1203951.contigs.RAST.CDS.554)
   MetaNetX MNXR48676

9. Pyruvate-flavodoxin oxidoreductase (EC 1.2.7.-) (POR4), EC 1.2.7.1
   Acetyl-CoA + CO2 + Reduced ferredoxin <-> CoA + Oxidized ferredoxin + H+ + Pyruvate  (cytosol)
   Genes: ERR1203951.contigs.RAST.CDS.858
   MetaNetX MNXR84837

10. Lactaldehyde Dehydrogenase (LCADi), EC 1.2.1.22
   H2O + (S)-lactaldehyde + NAD+ -> 2 H+ + L-lactate + NADH  (cytosol)
   Genes: ERR1203951.contigs.RAST.CDS.3911
   Rhea 14280; KEGG R01446; MetaNetX MNXR101018

11. D-lactate dehydrogenase (LDH_D2), EC 1.1.2.4
   D-lactate + Ubiquinone-8 -> Pyruvate + Ubiquinol-8  (cytosol)
   Genes: ERR1203951.contigs.RAST.CDS.779
   MetaNetX MNXR69308

12. Malic Enzyme (NADP) (ME2), EC 1.1.1.40
   L-malate + NADP+ -> CO2 + NADPH + Pyruvate  (cytosol)
   Genes: ERR1203951.contigs.RAST.CDS.3468
   Rhea 18256; KEGG R00216; MetaNetX MNXR101443

13. Methylglyoxal Synthase (MGSA), EC 4.2.3.3
   Dihydroxyacetone phosphate -> methylglyoxal + phosphate  (cytosol)
   Genes: ERR1203951.contigs.RAST.CDS.4221
   Rhea 17940; KEGG R01016; MetaNetX MNXR101551

14. Lactoylglutathione Lyase (LGTHL), EC 4.4.1.5
   Reduced glutathione + methylglyoxal -> (R)-S-lactoylglutathionate(1-)  (cytosol)
   Genes: ERR1203951.contigs.RAST.CDS.4148
   Rhea 19072; KEGG R02530; MetaNetX MNXR100355